One subsystem of 1307444.5 (emmamglass/PATHGENN), a genome-scale metabolic model of Fusobacterium hwasookii ChDC F300: 6 reactions and 6 genes.
The model file names no subsystems; reactions are grouped by the subsystem or pathway that their identifiers have in BiGG, VMH, KEGG or MetaCyc, so a group may be only a fragment of its pathway.
Gene identifiers with a prefix, such as fhw:RN87_07555, appear to be sequence matches in KEGG and can belong to other species.

- Glucose-1-phosphate + Amylose ⇌ Starch + Phosphate in the cytosol. 1,4-alpha-D-Glucan:orthophosphate alpha-D-glucosyltransferase (EC 2.4.1.1), encoded by fhw:RN87_07555 or fhw:RN87_07550.
- ATP + Glucose-1-phosphate → ADPglucose + PPi in the cytosol. Adenosine Diphosphate Glucose Pyrophosphorylase (EC 2.7.7.27), encoded by fhw:RN87_07535 or fhw:RN87_07540.
- TRHL + Protein N-pros-phosphohistidine ⇌ Trehalose 6-phosphate + Protein histidine in the cytosol. rxn11965 (EC 2.7.1.69), encoded by fhw:RN87_06810.
- Trehalose 6-phosphate + H2O ⇌ ALPHA-D-GLUCOSE + 6-O-phosphonato-alpha-D-glucopyranose in the cytosol. Alpha,Alpha-Trehalose-6-Phosphate Phosphoglucohydrolase (EC 3.2.1.122), encoded by elp:P12B_c3817.
- maltose-6-phosphate + H2O ⇌ ALPHA-D-GLUCOSE + 6-O-phosphonato-alpha-D-glucopyranose in the cytosol. Maltose-6'-phosphate 6-phosphoglucohydrolase (EC 3.2.1.122), encoded by elp:P12B_c3817.
- Maltose + Protein N-pros-phosphohistidine ⇌ maltose-6-phosphate + Protein histidine in the cytosol. Protein-N(pai)-phosphohistidine:sugar N(pai)-phosphotransferase (EC 2.7.1.69), encoded by fhw:RN87_06810.

Genes: elp:P12B_c3817, fhw:RN87_07555, fhw:RN87_07550, fhw:RN87_07535, fhw:RN87_07540, fhw:RN87_06810

Subsystem: Starch and sucrose metabolism